SRR9206366.asm1 (Gibbons-Lab/2021_microbiome_course_data): Cell Envelope Biosynthesis
Organism: an organism or community that the file does not name
46 reactions and 28 genes.
The model file names no subsystems; reactions are grouped by the subsystem or pathway that their identifiers have in BiGG, VMH, KEGG or MetaCyc, so a group may be only a fragment of its pathway.

1. 3-hydroxyacyl-[acyl-carrier-protein] dehydratase (n-C8:0), EC 2.3.1.-, 2.3.1.85, 2.3.1.86, 4.2.1.58, 4.2.1.59, 4.2.1.61
   (R)-3-Hydroxyoctanoyl-[acyl-carrier protein] => H2O + Trans-Oct-2-enoyl-[acyl-carrier protein]  (cytosol)
   Genes: k141_36_10
   KEGG R04537; MetaNetX MNXR94888

2. Enoyl-[acyl-carrier-protein] reductase (NADH) (n-C8:0), EC 2.3.1.-
   H+ + NADH + Trans-Oct-2-enoyl-[acyl-carrier protein] => NAD+ + Octanoyl-ACP (n-C8:0ACP)  (cytosol)
   Genes: k141_24_13
   MetaNetX MNXR97867

3. Fatty-acyl-ACP hydrolase, EC 3.1.2.21
   H2O + Octanoyl-ACP (n-C8:0ACP) => Acyl carrier protein + H+ + Octanoate (n-C8:0)  (cytosol)
   MetaNetX MNXR99125

4. Acyl-[acyl-carrier-protein] synthetase  (n-C14:1), EC 6.2.1.20
   Acyl carrier protein + ATP + Tetradecenoate (n-C14:1) => AMP + Diphosphate + Cis-tetradec-7-enoyl-[acyl-carrier protein] (n-C14:1)  (cytosol)
   Genes: k141_10_9 or k141_4_32
   MetaNetX MNXR95141

5. Acyl-[acyl-carrier-protein] synthetase  (n-C16:1)
   Acyl carrier protein + ATP + Hexadecenoate (n-C16:1) => AMP + Cis-hexadec-9-enoyl-[acyl-carrier protein] (n-C16:1) + Diphosphate  (cytosol)
   Genes: k141_10_9 or k141_4_32
   MetaNetX MNXR95143

6. Acyl-[acyl-carrier-protein] synthetase  (n-C12:0), EC 6.2.1.
   Acyl carrier protein + ATP + Dodecanoate (n-C12:0) => AMP + Dodecanoyl-ACP (n-C12:0ACP) + Diphosphate  (cytosol)
   Genes: k141_10_9 or k141_4_32
   MetaNetX MNXR95146

7. Acyl-[acyl-carrier-protein] synthetase  (n-C8:0), EC 6.2.1.
   Acyl carrier protein + ATP + Octanoate (n-C8:0) => AMP + Octanoyl-ACP (n-C8:0ACP) + Diphosphate  (cytosol)
   Genes: k141_10_9 or k141_4_32
   MetaNetX MNXR95148

8. D-alanine-D-alanine ligase (reversible), EC 6.3.2.4
   2 D-Alanine + ATP <=> ADP + D-Alanyl-D-alanine + H+ + Phosphate  (cytosol)
   Genes: k141_50_338 or k141_61_62
   Rhea 11224, 11225; KEGG R01150; MetaNetX MNXR95678

9. UDP-N-acetylmuramoyl-L-alanyl-D-glutamyl-meso-2,6-diaminopimeloyl-D-alanyl-D-alanine synthetase, EC 6.3.2.10
   D-Alanyl-D-alanine + ATP + UDP-N-acetylmuramoyl-L-alanyl-D-gamma-glutamyl-meso-2,6-diaminopimelate => ADP + H+ + Phosphate + UDP-N-acetylmuramoyl-L-alanyl-D-glutamyl-meso-2,6-diaminopimeloyl-D-alanyl-D-alanine  (cytosol)
   Genes: k141_19_16
   MetaNetX MNXR105094

10. Phospho-N-acetylmuramoyl-pentapeptide-transferase (meso-2,6-diaminopimelate), EC 2.7.8.13
   Undecaprenyl phosphate + UDP-N-acetylmuramoyl-L-alanyl-D-glutamyl-meso-2,6-diaminopimeloyl-D-alanyl-D-alanine => Undecaprenyl-diphospho-N-acetylmuramoyl-L-alanyl-D-glutamyl-meso-2,6-diaminopimeloyl-D-alanyl-D-alanine + UMP  (cytosol)
   Genes: k141_50_60
   MetaNetX MNXR102373

11. UDP-N-acetylglucosamine-N-acetylmuramyl-(pentapeptide)pyrophosphoryl-undecaprenol N-acetylglucosamine transferase, EC 2.4.1.227
   UDP-N-acetyl-D-glucosamine + Undecaprenyl-diphospho-N-acetylmuramoyl-L-alanyl-D-glutamyl-meso-2,6-diaminopimeloyl-D-alanyl-D-alanine => H+ + Undecaprenyl-diphospho-N-acetylmuramoyl-(N-acetylglucosamine)-L-ala-D-glu-meso-2,6-diaminopimeloyl-D-ala-D-ala + UDP  (cytosol)
   Genes: k141_50_278
   Rhea 31227, 31228; KEGG R05032, R06174; MetaNetX MNXR139325

12. Fatty-acid-CoA ligase (decanoate transport via vectoral Co-A coupling)
   ATP [cytosol] + CoA [cytosol] + Decanoate (n-C10:0) [periplasm] + H+ [periplasm] => AMP [cytosol] + Decanoyl-CoA (n-C10:0CoA) [cytosol] + H+ [cytosol] + Diphosphate [cytosol]
   Genes: k141_1_53 or k141_4_32 or k141_60_74 or k141_61_153
   MetaNetX MNXR99142

13. Fatty-acid-CoA thioesterase (decanoate), EC 3.1.2.2
   Decanoyl-CoA (n-C10:0CoA) + H2O => CoA + Decanoate (n-C10:0) + H+  (cytosol)
   MetaNetX MNXR99127

14. Fatty-acid-CoA ligase (dodecanoate transport via vectoral Co-A coupling)
   ATP [cytosol] + CoA [cytosol] + Dodecanoate (n-C12:0) [periplasm] + H+ [periplasm] => AMP [cytosol] + Dodecanoyl-CoA (n-C12:0CoA) [cytosol] + H+ [cytosol] + Diphosphate [cytosol]
   Genes: k141_1_53 or k141_4_32 or k141_60_74 or k141_61_153
   MetaNetX MNXR99144

15. Fatty-acid-CoA thioesterase (dodecanoate), EC 3.1.2.2
   Dodecanoyl-CoA (n-C12:0CoA) + H2O => CoA + Dodecanoate (n-C12:0) + H+  (cytosol)
   MetaNetX MNXR99128

16. Fatty-acid-CoA ligase (tetradecanoate transport via vectoral Co-A coupling)
   ATP [cytosol] + CoA [cytosol] + H+ [periplasm] + Tetradecanoate (n-C14:0) [periplasm] => AMP [cytosol] + H+ [cytosol] + Diphosphate [cytosol] + Tetradecanoyl-CoA (n-C14:0CoA) [cytosol]
   Genes: k141_1_53 or k141_4_32 or k141_60_74 or k141_61_153
   MetaNetX MNXR99147

17. Fatty-acid-CoA thioesterase (tetradecanoate), EC 3.1.2.2
   H2O + Tetradecanoyl-CoA (n-C14:0CoA) => CoA + H+ + Tetradecanoate (n-C14:0)  (cytosol)
   MetaNetX MNXR99129

18. Fatty-acid-CoA ligase (tetradecenoate transport via vectoral Co-A coupling)
   ATP [cytosol] + CoA [cytosol] + H+ [periplasm] + Tetradecenoate (n-C14:1) [periplasm] => AMP [cytosol] + H+ [cytosol] + Diphosphate [cytosol] + Tetradecenoyl-CoA (n-C14:1CoA) [cytosol]
   Genes: k141_1_53 or k141_4_32 or k141_60_74 or k141_61_153
   MetaNetX MNXR99149

19. Fatty-acid-CoA thioesterase (tetradecenoate)
   H2O + Tetradecenoyl-CoA (n-C14:1CoA) => CoA + H+ + Tetradecenoate (n-C14:1)  (cytosol)
   MetaNetX MNXR99130

20. Fatty-acid-CoA ligase (hexadecanoate transport via vectoral Co-A coupling)
   ATP [cytosol] + CoA [cytosol] + H+ [periplasm] + Hexadecanoate (n-C16:0) [periplasm] => AMP [cytosol] + H+ [cytosol] + Palmitoyl-CoA (n-C16:0CoA) [cytosol] + Diphosphate [cytosol]
   Genes: k141_1_53 or k141_4_32 or k141_60_74 or k141_61_153
   Rhea 51716, 51717; MetaNetX MNXR99155

21. Fatty-acid-CoA thioesterase (hexadecanoate), EC 3.1.2.2, 3.1.2.22
   H2O + Palmitoyl-CoA (n-C16:0CoA) => CoA + H+ + Hexadecanoate (n-C16:0)  (cytosol)
   Rhea 16645, 16646; KEGG R01274; MetaNetX MNXR99131

22. Fatty-acid-CoA ligase (hexadecenoate transport via vectoral Co-A coupling)
   ATP [cytosol] + CoA [cytosol] + H+ [periplasm] + Hexadecenoate (n-C16:1) [periplasm] => AMP [cytosol] + H+ [cytosol] + Hexadecenoyl-CoA (n-C16:1CoA) [cytosol] + Diphosphate [cytosol]
   Genes: k141_1_53 or k141_4_32 or k141_60_74 or k141_61_153
   MetaNetX MNXR99158

23. Fatty-acid-CoA thioesterase (hexadecenoate)
   H2O + Hexadecenoyl-CoA (n-C16:1CoA) => CoA + H+ + Hexadecenoate (n-C16:1)  (cytosol)
   MetaNetX MNXR99132

24. Fatty-acid-CoA ligase (octadecanoate transport via vectoral Co-A coupling)
   ATP [cytosol] + CoA [cytosol] + H+ [periplasm] + Octadecanoate (n-C18:0) [periplasm] => AMP [cytosol] + H+ [cytosol] + Diphosphate [cytosol] + Stearoyl-CoA (n-C18:0CoA) [cytosol]
   Genes: k141_1_53 or k141_4_32 or k141_60_74 or k141_61_153
   Rhea 51720, 51721; MetaNetX MNXR99167

25. Fatty-acid-CoA thioesterase (octadecanoate), EC 3.1.2.2
   H2O + Stearoyl-CoA (n-C18:0CoA) => CoA + H+ + Octadecanoate (n-C18:0)  (cytosol)
   Rhea 30139, 30140; KEGG R08174; MetaNetX MNXR99133

26. Fatty-acid-CoA ligase (octadecenoate transport via vectoral Co-A coupling)
   ATP [cytosol] + CoA [cytosol] + H+ [periplasm] + Octadecenoate (n-C18:1) [periplasm] => AMP [cytosol] + H+ [cytosol] + Octadecenoyl-CoA (n-C18:1CoA) [cytosol] + Diphosphate [cytosol]
   Genes: k141_1_53 or k141_4_32 or k141_60_74 or k141_61_153
   MetaNetX MNXR99173

27. Fatty-acid-CoA thioesterase (octadecenoate)
   H2O + Octadecenoyl-CoA (n-C18:1CoA) => CoA + H+ + Octadecenoate (n-C18:1)  (cytosol)
   MetaNetX MNXR99134

28. Fatty-acid-CoA ligase (hexanoate transport via vectoral Co-A coupling)
   ATP [cytosol] + CoA [cytosol] + H+ [periplasm] + Hexanoate (n-C6:0) [periplasm] => AMP [cytosol] + H+ [cytosol] + Hexanoyl-CoA (n-C6:0CoA) [cytosol] + Diphosphate [cytosol]
   Genes: k141_1_53 or k141_4_32 or k141_60_74 or k141_61_153
   MetaNetX MNXR99204

29. Fatty-acid-CoA thioesterase (hexanoate)
   H2O + Hexanoyl-CoA (n-C6:0CoA) => CoA + H+ + Hexanoate (n-C6:0)  (cytosol)
   MetaNetX MNXR99139

30. Fatty-acid-CoA ligase (octanoate transport via vectoral Co-A coupling)
   ATP [cytosol] + CoA [cytosol] + H+ [periplasm] + Octanoate (n-C8:0) [periplasm] => AMP [cytosol] + H+ [cytosol] + Octanoyl-CoA (n-C8:0CoA) [cytosol] + Diphosphate [cytosol]
   Genes: k141_1_53 or k141_4_32 or k141_60_74 or k141_61_153
   Rhea 51824, 51825; MetaNetX MNXR99206

31. Fatty-acid-CoA thioesterase (octanoate)
   H2O + Octanoyl-CoA (n-C8:0CoA) => CoA + H+ + Octanoate (n-C8:0)  (cytosol)
   Rhea 30143, 30144; MetaNetX MNXR99140

32. Glucosamine-1-phosphate N-acetyltransferase, EC 2.3.1.157, 2.3.1.4
   Acetyl-CoA + D-Glucosamine 1-phosphate => N-Acetyl-D-glucosamine 1-phosphate + CoA + H+  (cytosol)
   Genes: k141_27_7
   MetaNetX MNXR99841

33. UDP-N-acetylglucosamine diphosphorylase, EC 2.7.7.23
   N-Acetyl-D-glucosamine 1-phosphate + H+ + UTP => Diphosphate + UDP-N-acetyl-D-glucosamine  (cytosol)
   Genes: k141_27_7
   MetaNetX MNXR105033

34. UDP-N-acetylglucosamine 1-carboxyvinyltransferase, EC 2.5.1.7
   Phosphoenolpyruvate + UDP-N-acetyl-D-glucosamine => Phosphate + UDP-N-acetyl-3-O-(1-carboxyvinyl)-D-glucosamine  (cytosol)
   Genes: k141_32_99
   Rhea 18681, 18682; KEGG R00660; MetaNetX MNXR105032

35. UDP-N-acetylenolpyruvoylglucosamine reductase, EC 1.3.1.98
   H+ + NADPH + UDP-N-acetyl-3-O-(1-carboxyvinyl)-D-glucosamine => NADP+ + UDP-N-acetylmuramate  (cytosol)
   Genes: k141_41_58
   Rhea 12248, 12249; KEGG R03192; MetaNetX MNXR141027

36. UDP-N-acetylmuramoyl-L-alanine synthetase, EC 6.3.2.8
   L-Alanine + ATP + UDP-N-acetylmuramate => ADP + H+ + Phosphate + UDP-N-acetylmuramoyl-L-alanine  (cytosol)
   Genes: k141_50_279
   Rhea 23372, 23373; KEGG R03193; MetaNetX MNXR141024

37. UDP-N-acetylmuramoyl-L-alanyl-D-glutamate synthetase, EC 6.3.2.9
   ATP + D-Glutamate + UDP-N-acetylmuramoyl-L-alanine => ADP + H+ + Phosphate + UDP-N-acetylmuramoyl-L-alanyl-D-glutamate  (cytosol)
   Genes: k141_50_61
   Rhea 16429, 16430; KEGG R02783; MetaNetX MNXR105038

38. UDP-N-acetylmuramoyl-L-alanyl-D-glutamyl-meso-2,6-diaminopimelate synthetase, EC 6.3.2.13
   Meso-2,6-Diaminoheptanedioate + ATP + UDP-N-acetylmuramoyl-L-alanyl-D-glutamate => ADP + H+ + Phosphate + UDP-N-acetylmuramoyl-L-alanyl-D-gamma-glutamyl-meso-2,6-diaminopimelate  (cytosol)
   Genes: k141_50_59
   MetaNetX MNXR105013

39. UTP-glucose-1-phosphate uridylyltransferase (irreversible), EC 2.7.7.64, 2.7.7.9
   D-Glucose 1-phosphate + H+ + UTP => Diphosphate + UDPglucose  (cytosol)
   Genes: k141_51_1
   Rhea 19889, 19890; KEGG R00289; MetaNetX MNXR143121

40. Glutamine-fructose-6-phosphate transaminase, EC 2.6.1.16
   D-Fructose 6-phosphate + L-Glutamine => D-Glucosamine 6-phosphate + L-Glutamate  (cytosol)
   Genes: k141_61_208
   MetaNetX MNXR100107

41. Phosphoglucosamine mutase, EC 5.4.2.10
   D-Glucosamine 1-phosphate <=> D-Glucosamine 6-phosphate  (cytosol)
   Genes: k141_61_204 or k141_61_38
   Rhea 23424, 23425; KEGG R02060; MetaNetX MNXR102526

42. Glutamate racemase, EC 5.1.1.3
   D-Glutamate <=> L-Glutamate  (cytosol)
   Genes: k141_27_173
   Rhea 12813, 12814; KEGG R00260; MetaNetX MNXR100288

43. Mannose-1-phosphate guanylyltransferase (GDP), EC 2.7.7.22
   GDP + H+ + D-Mannose 1-phosphate => GDP-D-mannose + Phosphate  (cytosol)
   Genes: k141_19_14 or k141_51_1
   Rhea 12905, 12906; KEGG R00883; MetaNetX MNXR101376

44. Myo-inositol 1-phosphatase, EC 3.1.3.25
   H2O + 1D-myo-Inositol 1-phosphate => Myo-Inositol + Phosphate  (cytosol)
   Genes: k141_61_207 or k141_9_34
   Rhea 27670, 27671; KEGG R01185; MetaNetX MNXR101570

45. Undecaprenyl-diphosphatase
   H2O + Undecaprenyl diphosphate => H+ + Phosphate + Undecaprenyl phosphate  (cytosol)
   Genes: k141_50_293 or k141_50_398
   Rhea 17069, 17070; MetaNetX MNXR105042

46. Undecaprenyl-diphosphatase (periplasm)
   H2O + Undecaprenyl diphosphate => H+ + Phosphate + Undecaprenyl phosphate  (extracellular space)
   Genes: k141_50_293
   Rhea 17069, 17070; MetaNetX MNXR105042

Genes: k141_36_10, k141_10_9, k141_4_32, k141_50_338, k141_61_62, k141_24_13, k141_1_53, k141_60_74, k141_61_153, k141_27_7, k141_51_1, k141_61_208, k141_27_173, k141_19_14, k141_61_207, k141_9_34, k141_50_60, k141_61_204, k141_61_38, k141_50_59, k141_32_99, k141_50_278, k141_50_61, k141_50_279, k141_41_58, k141_50_293, k141_50_398, k141_19_16